output_orthofinder_from_sf301 (PaulineGHG/aucomana): superpathway of glyoxylate cycle and fatty acid degradation
Organism: an organism or community that the file does not name
3 reactions and 6 genes.

1. fumarase B, fumarate hydratase Class I (FUMHYDR-RXN)
   (S)-malate ⇌ H2O + fumarate  (cytosol)
   Genes: (c2004) or (c2003) or (c5127)

2. malate dehydrogenase (MALATE-DEH-RXN)
   (S)-malate + NAD+ ⇌ oxaloacetate + NADH + H+  (cytosol)
   Genes: (c3991) or (c1912)

3. phosphoenolpyruvate carboxykinase (PEPCARBOXYKIN-RXN)
   oxaloacetate + ATP → phosphoenolpyruvate + ADP + CO2  (cytosol)
   Genes: c4176

Genes: c2004, c2003, c5127, c3991, c1912, c4176